Butanoate metabolism - Rhodococcus sp. PAMC28705
KEGG pathway rhpm00650
Organism: Rhodococcus sp. PAMC28705 (Prokaryotes > Bacteria > Actinomycetota > Rhodococcus)
The steps and any description are KEGG's general ones. This genome's genes are matched to them by orthology.
Only part of this genome's gene assignments is listed here.
Class: Metabolism > Carbohydrate metabolism

[Reactions]
- Acetyl-CoA <=> Acetoacetyl-CoA. 2 Acetyl-CoA <=> CoA + Acetoacetyl-CoA (R00238, EC 2.3.1.9). Catalysed by acetyl-CoA C-acetyltransferase: E5769_05845, E5769_18235.
- Succinate <=> Fumarate. Quinone + Succinate <=> Hydroquinone + Fumarate (R02164, EC 1.3.5.1). Catalysed by succinate dehydrogenase flavoprotein subunit: E5769_10440; succinate dehydrogenase membrane anchor subunit: E5769_10445.
- Pyruvate => (S)-2-Acetolactate. (S)-2-Acetolactate + CO2 <=> 2 Pyruvate (R00226, EC 2.2.1.6). Catalysed by acetolactate synthase I/III small subunit: ilvN (E5769_11565).
- Butanal => Butanoyl-CoA. Butanal + CoA + NAD+ <=> Butanoyl-CoA + NADH + H+ (R01172, EC 1.2.1.10). Catalysed by acetaldehyde dehydrogenase: E5769_06565.
